Fatty acid synthesis in Salmonella enterica subsp enterica serovar Enteritidis str 607307 6
Subsystem of AGORA2 Salmonella enterica subsp enterica serovar Enteritidis str 607307 6, a genome-scale metabolic model of Salmonella enterica subsp enterica serovar Enteritidis str 607307 6, version 2.01. It holds 127 reactions and 8 genes.

1. 10-methyl-trans-undec-2-enoyl-ACPNAD+ oxidoreductase (A-specific) (EAR10M11x), EC 1.3.1.9
   10-methyl-trans-undec-2-enoyl-ACP + H+ + NADH → 10-methyl-undecanoyl-ACP + NAD+  (cytosol)
   Genes: SEEE3076_RS34635

2. 10-methyl-undecanoyl-ACPmalonyl-[acyl-carrier-protein] C-acyltransferase (decarboxylating) (3OAS10M11), EC 2.3.1.41
   10-methyl-undecanoyl-ACP + H+ + Malonyl-[acyl-carrier protein] → 12-methyl-3-oxo-tridecanoyl-ACP + acyl carrier protein + CO2  (cytosol)
   Genes: SEEE3076_RS37215 and SEEE3076_RS37235

3. 12-methyl-3-oxo-tridecanoyl-ACPNADP+ oxidoreductase (3OAR12M13), EC 1.1.1.100
   12-methyl-3-oxo-tridecanoyl-ACP + H+ + NADPH ⇌ 12-methyl-3-hydroxy-tridecanoyl-ACP + NADP+  (cytosol)
   Genes: SEEE3076_RS37225

4. Fatty-acyl-ACP synthase (n-C14:0ACP), reversed (FAS140ACPrev)
   acyl carrier protein + CO2 + H2O + Myristoyl-ACP (n-C14:0ACP) + 2 NADP+ → Dodecanoyl-ACP (n-C12:0ACP) + 3 H+ + Malonyl-[acyl-carrier protein] + 2 NADPH  (cytosol)

5. 3-oxoacyl-[acyl-carrier-protein] synthase (n-C14:0) (3OAS140), EC 2.3.1.41
   Dodecanoyl-ACP (n-C12:0ACP) + H+ + Malonyl-[acyl-carrier protein] → 3-Oxotetradecanoyl-[acyl-carrier protein] + acyl carrier protein + CO2  (cytosol)
   Genes: (SEEE3076_RS37235 and SEEE3076_RS37215) or SEEE3076_RS29255

6. 3-oxoacyl-[acyl-carrier-protein] reductase (n-C14:0) (3OAR140), EC 1.1.1.100
   3-Oxotetradecanoyl-[acyl-carrier protein] + H+ + NADPH ⇌ (R)-3-Hydroxytetradecanoyl-[acyl-carrier protein] + NADP+  (cytosol)
   Genes: SEEE3076_RS37225

7. 3-hydroxyacyl-[acyl-carrier-protein] dehydratase (n-C14:0) (3HAD140), EC 4.2.1.59
   (R)-3-Hydroxytetradecanoyl-[acyl-carrier protein] → H2O + trans-Tetradec-2-enoyl-[acyl-carrier protein]  (cytosol)

8. enoyl-[acyl-carrier-protein] reductase (NADH) (n-C14:0) (EAR140x), EC 1.3.1.9
   H+ + NADH + trans-Tetradec-2-enoyl-[acyl-carrier protein] → Myristoyl-ACP (n-C14:0ACP) + NAD+  (cytosol)
   Genes: SEEE3076_RS34635

9. 3-oxoacyl-[acyl-carrier-protein] synthase (n-C16:0) (3OAS160), EC 2.3.1.41
   H+ + Malonyl-[acyl-carrier protein] + Myristoyl-ACP (n-C14:0ACP) → 3-Oxohexadecanoyl-[acyl-carrier protein] + acyl carrier protein + CO2  (cytosol)
   Genes: (SEEE3076_RS37235 and SEEE3076_RS37215) or SEEE3076_RS29255

10. 3-oxoacyl-[acyl-carrier-protein] reductase (n-C16:0) (3OAR160), EC 1.1.1.100
   3-Oxohexadecanoyl-[acyl-carrier protein] + H+ + NADPH ⇌ R-3-hydroxypalmitoyl-[acyl-carrier protein] + NADP+  (cytosol)
   Genes: SEEE3076_RS37225

11. 3-hydroxyacyl-[acyl-carrier-protein] dehydratase (n-C16:0) (3HAD160), EC 4.2.1.59
   R-3-hydroxypalmitoyl-[acyl-carrier protein] → H2O + trans-Hexadec-2-enoyl-[acyl-carrier protein]  (cytosol)

12. enoyl-[acyl-carrier-protein] reductase (NADH) (n-C16:0) (EAR160x), EC 1.3.1.9
   H+ + NADH + trans-Hexadec-2-enoyl-[acyl-carrier protein] → NAD+ + Palmitoyl-ACP (n-C16:0ACP)  (cytosol)
   Genes: SEEE3076_RS34635

13. 3-oxoacyl-[acyl-carrier-protein] synthase (n-C18:0) (3OAS180), EC 2.3.1.41
   H+ + Malonyl-[acyl-carrier protein] + Palmitoyl-ACP (n-C16:0ACP) → 3-Oxooctadecanoyl-[acyl-carrier protein] + acyl carrier protein + CO2  (cytosol)
   Genes: SEEE3076_RS37215 and SEEE3076_RS37235

14. 3-oxoacyl-[acyl-carrier-protein] reductase (n-C18:0) (3OAR180), EC 1.1.1.100
   3-Oxooctadecanoyl-[acyl-carrier protein] + H+ + NADPH ⇌ (R)-3-Hydroxyoctadecanoyl-[acyl-carrier protein] + NADP+  (cytosol)
   Genes: SEEE3076_RS37225

15. 3-hydroxyacyl-[acyl-carrier-protein] dehydratase (n-C18:0) (3HAD180), EC 4.2.1.59
   (R)-3-Hydroxyoctadecanoyl-[acyl-carrier protein] → H2O + trans-octadec-2-enoyl-[acyl-carrier protein]  (cytosol)

16. enoyl-[acyl-carrier-protein] reductase (NADH) (n-C18:0) (EAR180x), EC 1.3.1.9
   H+ + NADH + trans-octadec-2-enoyl-[acyl-carrier protein] → NAD+ + Octadecanoyl-ACP (n-C18:0ACP)  (cytosol)
   Genes: SEEE3076_RS34635

17. 3-oxoacyl-[acyl-carrier-protein] synthase (n-C10:0) (3OAS100), EC 2.3.1.41
   H+ + Malonyl-[acyl-carrier protein] + Octanoyl-ACP (n-C8:0ACP) → 3-Oxodecanoyl-[acyl-carrier protein] + acyl carrier protein + CO2  (cytosol)
   Genes: (SEEE3076_RS37235 and SEEE3076_RS37215) or SEEE3076_RS29255

18. 3-oxoacyl-[acyl-carrier-protein] reductase (n-C10:0) (3OAR100), EC 1.1.1.100
   3-Oxodecanoyl-[acyl-carrier protein] + H+ + NADPH ⇌ (R)-3-Hydroxydecanoyl-[acyl-carrier protein] + NADP+  (cytosol)
   Genes: SEEE3076_RS37225

19. 3-hydroxyacyl-[acyl-carrier-protein] dehydratase (n-C10:0) (3HAD100), EC 4.2.1.59
   (R)-3-Hydroxydecanoyl-[acyl-carrier protein] → H2O + trans-Dec-2-enoyl-[acyl-carrier protein]  (cytosol)

20. enoyl-[acyl-carrier-protein] reductase (NADH) (n-C10:0) (EAR100x), EC 1.3.1.9
   H+ + NADH + trans-Dec-2-enoyl-[acyl-carrier protein] → Decanoyl-ACP (n-C10:0ACP) + NAD+  (cytosol)
   Genes: SEEE3076_RS34635

21. 3-oxoacyl-[acyl-carrier-protein] synthase (n-C12:0) (3OAS120), EC 2.3.1.41
   Decanoyl-ACP (n-C10:0ACP) + H+ + Malonyl-[acyl-carrier protein] → 3-Oxododecanoyl-[acyl-carrier protein] + acyl carrier protein + CO2  (cytosol)
   Genes: (SEEE3076_RS37215 and SEEE3076_RS37235) or SEEE3076_RS29255

22. 3-oxoacyl-[acyl-carrier-protein] reductase (n-C12:0) (3OAR120), EC 1.1.1.100
   3-Oxododecanoyl-[acyl-carrier protein] + H+ + NADPH ⇌ (R)-3-Hydroxydodecanoyl-[acyl-carrier protein] + NADP+  (cytosol)
   Genes: SEEE3076_RS37225

23. 3-hydroxyacyl-[acyl-carrier-protein] dehydratase (n-C12:0) (3HAD120), EC 4.2.1.59
   (R)-3-Hydroxydodecanoyl-[acyl-carrier protein] → H2O + trans-Dodec-2-enoyl-[acyl-carrier protein]  (cytosol)

24. enoyl-[acyl-carrier-protein] reductase (NADH) (n-C12:0) (EAR120x), EC 1.3.1.9
   H+ + NADH + trans-Dodec-2-enoyl-[acyl-carrier protein] → Dodecanoyl-ACP (n-C12:0ACP) + NAD+  (cytosol)
   Genes: SEEE3076_RS34635

25. 10-methyl-dodecanoyl-ACPmalonyl-[acyl-carrier-protein] C-acyltransferase (decarboxylating) (3OAS10M12), EC 2.3.1.41
   10-methyl-dodecanoyl-ACP + H+ + Malonyl-[acyl-carrier protein] → 12-methyl-3-oxo-tetra-decanoyl-ACP + acyl carrier protein + CO2  (cytosol)
   Genes: SEEE3076_RS37215 and SEEE3076_RS37235

26. 12-methyl-3-oxo-tetra-decanoyl-ACPNADP+ oxidoreductase (3OAR12M14), EC 1.1.1.100
   12-methyl-3-oxo-tetra-decanoyl-ACP + H+ + NADPH ⇌ 12-methyl-3-hydroxy-tetra-decanoyl-ACP + NADP+  (cytosol)
   Genes: SEEE3076_RS37225

27. 12-methyl-3-hydroxy-tetra-decanoyl-ACP hydro-lyase (3HAD12M14), EC 4.2.1.59
   12-methyl-3-hydroxy-tetra-decanoyl-ACP → 12-methyl-trans-tetra-dec-2-enoyl-ACP + H2O  (cytosol)

28. 12-methyl-trans-tetra-dec-2-enoyl-ACPNAD+ oxidoreductase (A-specific) (EAR12M14x), EC 1.3.1.9
   12-methyl-trans-tetra-dec-2-enoyl-ACP + H+ + NADH → 12-methyl-tetra-decanoyl-ACP + NAD+  (cytosol)
   Genes: SEEE3076_RS34635

29. 12-methyl-tetra-decanoyl-ACPmalonyl-[acyl-carrier-protein] C-acyltransferase (decarboxylating) (3OAS12M14), EC 2.3.1.41
   12-methyl-tetra-decanoyl-ACP + H+ + Malonyl-[acyl-carrier protein] → 14-methyl-3-oxo-hexa-decanoyl-ACP + acyl carrier protein + CO2  (cytosol)
   Genes: SEEE3076_RS37235 and SEEE3076_RS37215

30. 14-methyl-3-oxo-hexa-decanoyl-ACPNADP+ oxidoreductase (3OAR14M16), EC 1.1.1.100
   14-methyl-3-oxo-hexa-decanoyl-ACP + H+ + NADPH ⇌ 14-methyl-3-hydroxy-hexa-decanoyl-ACP + NADP+  (cytosol)
   Genes: SEEE3076_RS37225

31. 14-methyl-3-hydroxy-hexa-decanoyl-ACP hydro-lyase (3HAD14M16), EC 4.2.1.59
   14-methyl-3-hydroxy-hexa-decanoyl-ACP → 14-methyl-trans-hexa-dec-2-enoyl-ACP + H2O  (cytosol)

32. 14-methyl-trans-hexa-dec-2-enoyl-ACPNAD+ oxidoreductase (A-specific) (EAR14M16x), EC 1.3.1.9
   14-methyl-trans-hexa-dec-2-enoyl-ACP + H+ + NADH → 14-methyl-hexa-decanoyl-ACP + NAD+  (cytosol)
   Genes: SEEE3076_RS34635

33. 11-methyl-dodecanoyl-ACPmalonyl-[acyl-carrier-protein] C-acyltransferase (decarboxylating) (3OAS11M12), EC 2.3.1.41
   11-methyl-dodecanoyl-ACP + H+ + Malonyl-[acyl-carrier protein] → 13-methyl-3-oxo-tetra-decanoyl-ACP + acyl carrier protein + CO2  (cytosol)
   Genes: SEEE3076_RS37235 and SEEE3076_RS37215

34. 13-methyl-3-oxo-tetra-decanoyl-ACPNADP+ oxidoreductase (3OAR13M14), EC 1.1.1.100
   13-methyl-3-oxo-tetra-decanoyl-ACP + H+ + NADPH ⇌ 13-methyl-3-hydroxy-tetra-decanoyl-ACP + NADP+  (cytosol)
   Genes: SEEE3076_RS37225

35. 13-methyl-3-hydroxy-tetra-decanoyl-ACP hydro-lyase (3HAD13M14), EC 4.2.1.59
   13-methyl-3-hydroxy-tetra-decanoyl-ACP → 13-methyl-trans-tetra-dec-2-enoyl-ACP + H2O  (cytosol)

36. 13-methyl-trans-tetra-dec-2-enoyl-ACPNAD+ oxidoreductase (A-specific) (EAR13M14x), EC 1.3.1.9
   13-methyl-trans-tetra-dec-2-enoyl-ACP + H+ + NADH → 13-methyl-tetra-decanoyl-ACP + NAD+  (cytosol)
   Genes: SEEE3076_RS34635

37. 13-methyl-tetra-decanoyl-ACPmalonyl-[acyl-carrier-protein] C-acyltransferase (decarboxylating) (3OAS13M14), EC 2.3.1.41
   13-methyl-tetra-decanoyl-ACP + H+ + Malonyl-[acyl-carrier protein] → 15-methyl-3-oxo-hexa-decanoyl-ACP + acyl carrier protein + CO2  (cytosol)
   Genes: SEEE3076_RS37215 and SEEE3076_RS37235

38. 15-methyl-3-oxo-hexa-decanoyl-ACPNADP+ oxidoreductase (3OAR15M16), EC 1.1.1.100
   15-methyl-3-oxo-hexa-decanoyl-ACP + H+ + NADPH ⇌ 15-methyl-3-hydroxy-hexa-decanoyl-ACP + NADP+  (cytosol)
   Genes: SEEE3076_RS37225

39. 15-methyl-3-hydroxy-hexa-decanoyl-ACP hydro-lyase (3HAD15M16), EC 4.2.1.59
   15-methyl-3-hydroxy-hexa-decanoyl-ACP → 15-methyl-trans-hexa-dec-2-enoyl-ACP + H2O  (cytosol)

40. 15-methyl-trans-hexa-dec-2-enoyl-ACPNAD+ oxidoreductase (A-specific) (EAR15M16x), EC 1.3.1.9
   15-methyl-trans-hexa-dec-2-enoyl-ACP + H+ + NADH → 15-methyl-hexa-decanoyl-ACP + NAD+  (cytosol)
   Genes: SEEE3076_RS34635

41. 12-methyl-tridecanoyl-ACPmalonyl-[acyl-carrier-protein] C-acyltransferase (decarboxylating) (3OAS12M13), EC 2.3.1.41
   12-methyl-tridecanoyl-ACP + H+ + Malonyl-[acyl-carrier protein] → 14-methyl-3-oxo-pentadecanoyl-ACP + acyl carrier protein + CO2  (cytosol)
   Genes: SEEE3076_RS37235 and SEEE3076_RS37215

42. 14-methyl-3-oxo-pentadecanoyl-ACPNADP+ oxidoreductase (3OAR14M15), EC 1.1.1.100
   14-methyl-3-oxo-pentadecanoyl-ACP + H+ + NADPH ⇌ 14-methyl-3-hydroxy-pentadecanoyl-ACP + NADP+  (cytosol)
   Genes: SEEE3076_RS37225

43. 2-methylpropionyl-ACPmalonyl-[acyl-carrier-protein] C-acyltransferase (decarboxylating) (3OAS2M3), EC 2.3.1.41
   2-methylpropionyl-ACP,isobutyryl-ACP + H+ + Malonyl-[acyl-carrier protein] → 4-methyl-3-oxo-pentanoyl-ACP + acyl carrier protein + CO2  (cytosol)
   Genes: SEEE3076_RS37235 and SEEE3076_RS37215

44. 4-methyl-3-oxo-pentanoyl-ACPNADP+ oxidoreductase (3OAR4M5), EC 1.1.1.100
   4-methyl-3-oxo-pentanoyl-ACP + H+ + NADPH ⇌ 4-methyl-3-hydroxy-pentanoyl-ACP + NADP+  (cytosol)
   Genes: SEEE3076_RS37225

45. 3-methylbutanoyl-ACPmalonyl-[acyl-carrier-protein] C-acyltransferase (decarboxylating) (3OAS3M4), EC 2.3.1.41
   3-methylbutanoyl-ACP,isovaleryl-ACP + H+ + Malonyl-[acyl-carrier protein] → 5-methyl-3-oxo-hexanoyl-ACP + acyl carrier protein + CO2  (cytosol)
   Genes: SEEE3076_RS37235 and SEEE3076_RS37215

46. 5-methyl-3-oxo-hexanoyl-ACPNADP+ oxidoreductase (3OAR5M6), EC 1.1.1.100
   5-methyl-3-oxo-hexanoyl-ACP + H+ + NADPH ⇌ 5-methyl-3-hydroxy-hexanoyl-ACP + NADP+  (cytosol)
   Genes: SEEE3076_RS37225

47. 5-methyl-3-hydroxy-hexanoyl-ACP hydro-lyase (3HAD5M6), EC 4.2.1.59
   5-methyl-3-hydroxy-hexanoyl-ACP → 5-methyl-trans-hex-2-enoyl-ACP + H2O  (cytosol)

48. 5-methyl-trans-hex-2-enoyl-ACPNAD+ oxidoreductase (A-specific) (EAR5M6x), EC 1.3.1.9
   5-methyl-trans-hex-2-enoyl-ACP + H+ + NADH → 5-methyl-hexanoyl-ACP + NAD+  (cytosol)
   Genes: SEEE3076_RS34635

49. 5-methyl-hexanoyl-ACPmalonyl-[acyl-carrier-protein] C-acyltransferase (decarboxylating) (3OAS5M6), EC 2.3.1.41
   5-methyl-hexanoyl-ACP + H+ + Malonyl-[acyl-carrier protein] → 7-methyl-3-oxo-octanoyl-ACP + acyl carrier protein + CO2  (cytosol)
   Genes: SEEE3076_RS37235 and SEEE3076_RS37215

50. 7-methyl-3-oxo-octanoyl-ACPNADP+ oxidoreductase (3OAR7M8), EC 1.1.1.100
   7-methyl-3-oxo-octanoyl-ACP + H+ + NADPH ⇌ 7-methyl-3-hydroxy-octanoyl-ACP + NADP+  (cytosol)
   Genes: SEEE3076_RS37225

51. 7-methyl-3-hydroxy-octanoyl-ACP hydro-lyase (3HAD7M8), EC 4.2.1.59
   7-methyl-3-hydroxy-octanoyl-ACP → 7-methyl-trans-oct-2-enoyl-ACP + H2O  (cytosol)

52. 7-methyl-trans-oct-2-enoyl-ACPNAD+ oxidoreductase (A-specific) (EAR7M8x), EC 1.3.1.9
   7-methyl-trans-oct-2-enoyl-ACP + H+ + NADH → 7-methyl-octanoyl-ACP + NAD+  (cytosol)
   Genes: SEEE3076_RS34635

53. 7-methyl-octanoyl-ACPmalonyl-[acyl-carrier-protein] C-acyltransferase (decarboxylating) (3OAS7M8), EC 2.3.1.41
   7-methyl-octanoyl-ACP + H+ + Malonyl-[acyl-carrier protein] → 9-methyl-3-oxo-decanoyl-ACP + acyl carrier protein + CO2  (cytosol)
   Genes: SEEE3076_RS37235 and SEEE3076_RS37215

54. 9-methyl-3-oxo-decanoyl-ACPNADP+ oxidoreductase (3OAR9M10), EC 1.1.1.100
   9-methyl-3-oxo-decanoyl-ACP + H+ + NADPH ⇌ 9-methyl-3-hydroxy-decanoyl-ACP + NADP+  (cytosol)
   Genes: SEEE3076_RS37225

55. 9-methyl-3-hydroxy-decanoyl-ACP hydro-lyase (3HAD9M10), EC 4.2.1.59
   9-methyl-3-hydroxy-decanoyl-ACP → 9-methyl-trans-dec-2-enoyl-ACP + H2O  (cytosol)

56. 9-methyl-trans-dec-2-enoyl-ACPNAD+ oxidoreductase (A-specific) (EAR9M10x), EC 1.3.1.9
   9-methyl-trans-dec-2-enoyl-ACP + H+ + NADH → 9-methyl-decanoyl-ACP + NAD+  (cytosol)
   Genes: SEEE3076_RS34635

57. 9-methyl-decanoyl-ACPmalonyl-[acyl-carrier-protein] C-acyltransferase (decarboxylating) (3OAS9M10), EC 2.3.1.41
   9-methyl-decanoyl-ACP + H+ + Malonyl-[acyl-carrier protein] → 11-methyl-3-oxo-dodecanoyl-ACP + acyl carrier protein + CO2  (cytosol)
   Genes: SEEE3076_RS37235 and SEEE3076_RS37215

58. 11-methyl-3-oxo-dodecanoyl-ACPNADP+ oxidoreductase (3OAR11M12), EC 1.1.1.100
   11-methyl-3-oxo-dodecanoyl-ACP + H+ + NADPH ⇌ 11-methyl-3-hydroxy-dodecanoyl-ACP + NADP+  (cytosol)
   Genes: SEEE3076_RS37225

59. 11-methyl-3-hydroxy-dodecanoyl-ACP hydro-lyase (3HAD11M12), EC 4.2.1.59
   11-methyl-3-hydroxy-dodecanoyl-ACP → 11-methyl-trans-dodec-2-enoyl-ACP + H2O  (cytosol)

60. 11-methyl-trans-dodec-2-enoyl-ACPNAD+ oxidoreductase (A-specific) (EAR11M12x), EC 1.3.1.9
   11-methyl-trans-dodec-2-enoyl-ACP + H+ + NADH → 11-methyl-dodecanoyl-ACP + NAD+  (cytosol)
   Genes: SEEE3076_RS34635

61. 4-methyl-3-oxo-hexanoyl-ACPmalonyl-[acyl-carrier-protein] C-acyltransferase (decarboxylating) (3OAS4M3O6), EC 2.3.1.41
   2-methylbutanoyl-ACP,2-methylbutyryl-ACP + H+ + Malonyl-[acyl-carrier protein] → 4-methyl-3-oxo-hexanoyl-ACP + acyl carrier protein + CO2  (cytosol)
   Genes: SEEE3076_RS37235 and SEEE3076_RS37215

62. 4-methyl-3-oxo-hexanoyl-ACPNADP+ oxidoreductase (3OAR4M6), EC 1.1.1.100
   4-methyl-3-oxo-hexanoyl-ACP + H+ + NADPH ⇌ 4-methyl-3-hydroxy-hexanoyl-ACP + NADP+  (cytosol)
   Genes: SEEE3076_RS37225

63. 4-methyl-3-hydroxy-hexanoyl-ACP hydro-lyase (3HAD4M6), EC 4.2.1.59
   4-methyl-3-hydroxy-hexanoyl-ACP → 4-methyl-trans-hex-2-enoyl-ACP + H2O  (cytosol)

64. 4-methyl-trans-hex-2-enoyl-ACPNAD+ oxidoreductase (A-specific) (EAR4M6x), EC 1.3.1.9
   4-methyl-trans-hex-2-enoyl-ACP + H+ + NADH → 4-methyl-hexanoyl-ACP + NAD+  (cytosol)
   Genes: SEEE3076_RS34635

65. 4-methyl-hexanoyl-ACPmalonyl-[acyl-carrier-protein] C-acyltransferase (decarboxylating) (3OAS4M6), EC 2.3.1.41
   4-methyl-hexanoyl-ACP + H+ + Malonyl-[acyl-carrier protein] → 6-methyl-3-oxo-octanoyl-ACP + acyl carrier protein + CO2  (cytosol)
   Genes: SEEE3076_RS37215 and SEEE3076_RS37235

66. 6-methyl-3-oxo-octanoyl-ACPNADP+ oxidoreductase (3OAR6M8), EC 1.1.1.100
   6-methyl-3-oxo-octanoyl-ACP + H+ + NADPH ⇌ 6-methyl-3-hydroxy-octanoyl-ACP + NADP+  (cytosol)
   Genes: SEEE3076_RS37225

67. 6-methyl-3-hydroxy-octanoyl-ACP hydro-lyase (3HAD6M8), EC 4.2.1.59
   6-methyl-3-hydroxy-octanoyl-ACP → 6-methyl-trans-oct-2-enoyl-ACP + H2O  (cytosol)

68. 6-methyl-trans-oct-2-enoyl-ACPNAD+ oxidoreductase (A-specific) (EAR6M8x), EC 1.3.1.9
   6-methyl-trans-oct-2-enoyl-ACP + H+ + NADH → 6-methyl-octanoyl-ACP + NAD+  (cytosol)
   Genes: SEEE3076_RS34635

69. 6-methyl-octanoyl-ACPmalonyl-[acyl-carrier-protein] C-acyltransferase (decarboxylating) (3OAS6M8), EC 2.3.1.41
   6-methyl-octanoyl-ACP + H+ + Malonyl-[acyl-carrier protein] → 8-methyl-3-oxo-decanoyl-ACP + acyl carrier protein + CO2  (cytosol)
   Genes: SEEE3076_RS37215 and SEEE3076_RS37235

70. 8-methyl-3-oxo-decanoyl-ACPNADP+ oxidoreductase (3OAR8M10), EC 1.1.1.100
   8-methyl-3-oxo-decanoyl-ACP + H+ + NADPH ⇌ 8-methyl-3-hydroxy-decanoyl-ACP + NADP+  (cytosol)
   Genes: SEEE3076_RS37225

71. 8-methyl-3-hydroxy-decanoyl-ACP hydro-lyase (3HAD8M10), EC 4.2.1.59
   8-methyl-3-hydroxy-decanoyl-ACP → 8-methyl-trans-dec-2-enoyl-ACP + H2O  (cytosol)

72. 8-methyl-trans-dec-2-enoyl-ACPNAD+ oxidoreductase (A-specific) (EAR8M10x), EC 1.3.1.9
   8-methyl-trans-dec-2-enoyl-ACP + H+ + NADH → 8-methyl-decanoyl-ACP + NAD+  (cytosol)
   Genes: SEEE3076_RS34635

73. 8-methyl-decanoyl-ACPmalonyl-[acyl-carrier-protein] C-acyltransferase (decarboxylating) (3OAS8M10), EC 2.3.1.41
   8-methyl-decanoyl-ACP + H+ + Malonyl-[acyl-carrier protein] → 10-methyl-3-oxo-dodecanoyl-ACP + acyl carrier protein + CO2  (cytosol)
   Genes: SEEE3076_RS37215 and SEEE3076_RS37235

74. 10-methyl-3-oxo-dodecanoyl-ACPNADP+ oxidoreductase (3OAR10M12), EC 1.1.1.100
   10-methyl-3-oxo-dodecanoyl-ACP + H+ + NADPH ⇌ 10-methyl-3-hydroxy-dodecanoyl-ACP + NADP+  (cytosol)
   Genes: SEEE3076_RS37225

75. 10-methyl-3-hydroxy-dodecanoyl-ACP hydro-lyase (3HAD10M12), EC 4.2.1.59
   10-methyl-3-hydroxy-dodecanoyl-ACP → 10-methyl-trans-dodec-2-enoyl-ACP + H2O  (cytosol)

76. 10-methyl-trans-dodec-2-enoyl-ACPNAD+ oxidoreductase (A-specific) (EAR10M12x), EC 1.3.1.9
   10-methyl-trans-dodec-2-enoyl-ACP + H+ + NADH → 10-methyl-dodecanoyl-ACP + NAD+  (cytosol)
   Genes: SEEE3076_RS34635

77. 4-methyl-pentanoyl-ACPmalonyl-[acyl-carrier-protein] C-acyltransferase (decarboxylating) (3OAS4M5), EC 2.3.1.41
   4-methyl-pentanoyl-ACP + H+ + Malonyl-[acyl-carrier protein] → 6-methyl-3-oxo-heptanoyl-ACP + acyl carrier protein + CO2  (cytosol)
   Genes: SEEE3076_RS37215 and SEEE3076_RS37235

78. 6-methyl-3-oxo-heptanoyl-ACPNADP+ oxidoreductase (3OAR6M7), EC 1.1.1.100
   6-methyl-3-oxo-heptanoyl-ACP + H+ + NADPH ⇌ 6-methyl-3-hydroxy-heptanoyl-ACP + NADP+  (cytosol)
   Genes: SEEE3076_RS37225

79. 3-oxoacyl-[acyl-carrier-protein] synthase (n-C6:0) (3OAS60), EC 2.3.1.41
   Butyryl-ACP (n-C4:0ACP) + H+ + Malonyl-[acyl-carrier protein] → 3-Oxohexanoyl-[acyl-carrier protein] + acyl carrier protein + CO2  (cytosol)
   Genes: (SEEE3076_RS37235 and SEEE3076_RS37215) or SEEE3076_RS29255

80. 3-oxoacyl-[acyl-carrier-protein] reductase (n-C6:0) (3OAR60), EC 1.1.1.100
   3-Oxohexanoyl-[acyl-carrier protein] + H+ + NADPH ⇌ (R)-3-Hydroxyhexanoyl-[acyl-carrier protein] + NADP+  (cytosol)
   Genes: SEEE3076_RS37225

81. 3-hydroxyacyl-[acyl-carrier-protein] dehydratase (n-C6:0) (3HAD60), EC 4.2.1.59
   (R)-3-Hydroxyhexanoyl-[acyl-carrier protein] → H2O + trans-Hex-2-enoyl-[acyl-carrier protein]  (cytosol)

82. enoyl-[acyl-carrier-protein] reductase (NADH) (n-C6:0) (EAR60x), EC 1.3.1.9
   H+ + NADH + trans-Hex-2-enoyl-[acyl-carrier protein] → Hexanoyl-ACP (n-C6:0ACP) + NAD+  (cytosol)
   Genes: SEEE3076_RS34635

83. 3-oxoacyl-[acyl-carrier-protein] synthase (n-C8:0) (3OAS80), EC 2.3.1.41
   H+ + Hexanoyl-ACP (n-C6:0ACP) + Malonyl-[acyl-carrier protein] → 3-Oxooctanoyl-[acyl-carrier protein] + acyl carrier protein + CO2  (cytosol)
   Genes: (SEEE3076_RS37235 and SEEE3076_RS37215) or SEEE3076_RS29255

84. 3-oxoacyl-[acyl-carrier-protein] reductase (n-C8:0) (3OAR80), EC 1.1.1.100
   3-Oxooctanoyl-[acyl-carrier protein] + H+ + NADPH ⇌ (R)-3-Hydroxyoctanoyl-[acyl-carrier protein] + NADP+  (cytosol)
   Genes: SEEE3076_RS37225

85. 3-hydroxyacyl-[acyl-carrier-protein] dehydratase (n-C8:0) (3HAD80), EC 4.2.1.59
   (R)-3-Hydroxyoctanoyl-[acyl-carrier protein] → H2O + trans-Oct-2-enoyl-[acyl-carrier protein]  (cytosol)

86. enoyl-[acyl-carrier-protein] reductase (NADH) (n-C8:0) (EAR80x), EC 1.3.1.9
   H+ + NADH + trans-Oct-2-enoyl-[acyl-carrier protein] → NAD+ + Octanoyl-ACP (n-C8:0ACP)  (cytosol)
   Genes: SEEE3076_RS34635

87. 6-methyl-heptanoyl-ACPmalonyl-[acyl-carrier-protein] C-acyltransferase (decarboxylating) (3OAS6M7), EC 2.3.1.41
   6-methyl-heptanoyl-ACP + H+ + Malonyl-[acyl-carrier protein] → 8-methyl-3-oxo-nonanoyl-ACP + acyl carrier protein + CO2  (cytosol)
   Genes: SEEE3076_RS37235 and SEEE3076_RS37215

88. 8-methyl-3-oxo-nonanoyl-ACPNADP+ oxidoreductase (3OAR8M9), EC 1.1.1.100
   8-methyl-3-oxo-nonanoyl-ACP + H+ + NADPH ⇌ 8-methyl-3-hydroxy-nonanoyl-ACP + NADP+  (cytosol)
   Genes: SEEE3076_RS37225

89. 8-methyl-nonanoyl-ACPmalonyl-[acyl-carrier-protein] C-acyltransferase (decarboxylating) (3OAS8M9), EC 2.3.1.41
   8-methyl-nonanoyl-ACP + H+ + Malonyl-[acyl-carrier protein] → 10-methyl-3-oxo-undecanoyl-ACP + acyl carrier protein + CO2  (cytosol)
   Genes: SEEE3076_RS37215 and SEEE3076_RS37235

90. 10-methyl-3-oxo-undecanoyl-ACPNADP+ oxidoreductase (3OAR10M11), EC 1.1.1.100
   10-methyl-3-oxo-undecanoyl-ACP + H+ + NADPH ⇌ 10-methyl-3-hydroxy-undecanoyl-ACP + NADP+  (cytosol)
   Genes: SEEE3076_RS37225

91. beta-ketoacyl-ACP synthase (KAS14), EC 2.3.1.41
   Acetyl-ACP + H+ + Malonyl-[acyl-carrier protein] → acyl carrier protein + Acetoacetyl-ACP + CO2  (cytosol)
   Genes: (SEEE3076_RS37215 and SEEE3076_RS37235) or SEEE3076_RS29255

92. 3-oxoacyl-[acyl-carrier-protein] reductase (n-C4:0) (3OAR40), EC 1.1.1.100
   Acetoacetyl-ACP + H+ + NADPH ⇌ (3R)-3-Hydroxyacyl-[acyl-carrier protein] + NADP+  (cytosol)
   Genes: SEEE3076_RS37225

93. 3-hydroxyacyl-[acyl-carrier-protein] dehydratase (n-C4:0) (3HAD40), EC 4.2.1.59
   (3R)-3-Hydroxyacyl-[acyl-carrier protein] → But-2-enoyl-[acyl-carrier protein] + H2O  (cytosol)

94. enoyl-[acyl-carrier-protein] reductase (NADH) (n-C4:0) (EAR40x), EC 1.3.1.9
   But-2-enoyl-[acyl-carrier protein] + H+ + NADH → Butyryl-ACP (n-C4:0ACP) + NAD+  (cytosol)
   Genes: SEEE3076_RS34635

95. 12-methyl-trans-tridec-2-enoyl-ACPNAD+ oxidoreductase (A-specific) (EAR12M13x), EC 1.3.1.9
   12-methyl-trans-tridec-2-enoyl-ACP + H+ + NADH → 12-methyl-tridecanoyl-ACP + NAD+  (cytosol)
   Genes: SEEE3076_RS34635

96. 14-methyl-trans-pentadec-2-enoyl-ACPNAD+ oxidoreductase (A-specific) (EAR14M15x), EC 1.3.1.9
   14-methyl-trans-pentadec-2-enoyl-ACP + H+ + NADH → 14-methyl-pentadecanoyl-ACP + NAD+  (cytosol)
   Genes: SEEE3076_RS34635

97. 4-methyl-trans-pent-2-enoyl-ACPNAD+ oxidoreductase (A-specific) (EAR4M5x), EC 1.3.1.9
   4-methyl-trans-pent-2-enoyl-ACP + H+ + NADH → 4-methyl-pentanoyl-ACP + NAD+  (cytosol)
   Genes: SEEE3076_RS34635

98. 6-methyl-trans-hept-2-enoyl-ACPNAD+ oxidoreductase (A-specific) (EAR6M7x), EC 1.3.1.9
   6-methyl-trans-hept-2-enoyl-ACP + H+ + NADH → 6-methyl-heptanoyl-ACP + NAD+  (cytosol)
   Genes: SEEE3076_RS34635

99. 8-methyl-trans-non-2-enoyl-ACPNAD+ oxidoreductase (A-specific) (EAR8M9x), EC 1.3.1.9
   8-methyl-trans-non-2-enoyl-ACP + H+ + NADH → 8-methyl-nonanoyl-ACP + NAD+  (cytosol)
   Genes: SEEE3076_RS34635

100. 3-hydroxyacyl-CoA dehydratase (3-hydroxyisobutyryl-CoA) (ECOAH12), EC 4.2.1.17
   2-Methylprop-2-enoyl-CoA + H2O → (S)-3-Hydroxyisobutyryl-CoA  (cytosol)
   Genes: SEEE3076_RS27305 or SEEE3076_RS29305

101. 2-Methylprop-2-enoyl-CoA (2-Methylbut-2-enoyl-CoA) (ECOAH9), EC 4.2.1.17
   2-methylcrotonoyl-CoA(4-) + H2O ⇌ (2S,3S)-3-hydroxy-2-methylbutanoyl-CoA(4-)  (cytosol)
   Genes: SEEE3076_RS29305 or SEEE3076_RS27305

102. 3-hydroxyacyl-CoA dehydrogenase (2-Methylacetoacetyl-CoA) (HACD9), EC 1.1.1.35
   (2S,3S)-3-hydroxy-2-methylbutanoyl-CoA(4-) + NAD+ ⇌ 2-methylacetoacetyl-CoA(4-) + H+ + NADH  (cytosol)
   Genes: (SEEE3076_RS27305 or SEEE3076_RS29305) and unknown gene

103. Fatty-Acid- Coenzyme A Ligase (Tetradecanoate) (FACOAL140i), EC 6.2.1.3
   ATP + CoA + tetradecanoate (n-C14:0) → AMP + Diphosphate + Tetradecanoyl-CoA (n-C14:0CoA)  (cytosol)
   Genes: SEEE3076_RS40540

104. C160 Fatty Acid Activation (FACOAL160i), EC 6.2.1.3
   ATP + CoA + Hexadecanoate (n-C16:0) → AMP + Palmitoyl-CoA (n-C16:0CoA) + Diphosphate  (cytosol)
   Genes: SEEE3076_RS40540

105. Fatty-Acid- Coenzyme A Ligase (Hexadecenoate) (FACOAL161)
   ATP + CoA + Hexadecenoate (n-C16:1) ⇌ AMP + Hexadecenoyl-CoA (n-C16:1CoA) + Diphosphate  (cytosol)
   Genes: SEEE3076_RS40540

106. C180 Fatty Acid Activation (FACOAL180i), EC 6.2.1.3
   ATP + CoA + octadecanoate (n-C18:0) → AMP + Diphosphate + Stearoyl-CoA (n-C18:0CoA)  (cytosol)
   Genes: SEEE3076_RS40540

107. C181 Fatty Acid Activation (FACOAL181i), EC 6.2.1.3
   ATP + CoA + octadecenoate (n-C18:1) → AMP + Octadecenoyl-CoA (n-C18:1CoA) + Diphosphate  (cytosol)
   Genes: SEEE3076_RS40540

108. fatty-acid--CoA ligase (ANTEISO15) (FACOALAI15), EC 6.2.1.3
   ATP + CoA + Fatty acid (Anteiso-C15:0) ⇌ fa4coa,Anteiso-C15:0 CoA Anteisopentadecanoyl-CoA + AMP + Diphosphate  (cytosol)
   Genes: SEEE3076_RS40540

109. fatty-acid--CoA ligase (ANTEISO17) (FACOALAI17), EC 6.2.1.3
   ATP + CoA + Fatty acid (Anteiso-C17:0) ⇌ fa12coa,Anteiso-C17:0 CoA Anteisoheptadecanoyl-CoA + AMP + Diphosphate  (cytosol)
   Genes: SEEE3076_RS40540

110. fatty-acid--CoA ligase (ISO14) (FACOALI14), EC 6.2.1.3
   ATP + CoA + Fatty acid (Iso-C14:0) ⇌ AMP + fa1coa,Iso-C14:0 CoA Isotetradecanoyl-CoA + Diphosphate  (cytosol)
   Genes: SEEE3076_RS40540

111. fatty-acid--CoA ligase (ISO15) (FACOALI15), EC 6.2.1.3
   ATP + CoA + Fatty acid (Iso-C15:0) ⇌ AMP + fa3coa,Iso-C15:0 CoA Isopentadecanoyl-CoA + Diphosphate  (cytosol)
   Genes: SEEE3076_RS40540

112. fatty-acid--CoA ligase (ISO16) (FACOALI16), EC 6.2.1.3
   ATP + CoA + Fatty acid (iso-C16:0) ⇌ AMP + fa6coa,Iso-C16:0 CoA Isohexadecanoyl-CoA + Diphosphate  (cytosol)
   Genes: SEEE3076_RS40540

113. fatty-acid--CoA ligase (ISO17) (FACOALI17), EC 6.2.1.3
   ATP + CoA + Fatty acid (Iso-C17:0) ⇌ AMP + fa11coa, Iso-C17:0 CoA Isoheptadecanoyl-CoA + Diphosphate  (cytosol)
   Genes: SEEE3076_RS40540

114. 3-hydroxyacyl-CoA dehydrogenase (acetoacetyl-CoA) (HACD1), EC 1.1.1.35
   Acetoacetyl-CoA + H+ + NADH ⇌ (S)-3-hydroxybutanoyl-CoA(4-) + NAD+  (cytosol)
   Genes: unknown gene and (SEEE3076_RS27305 or SEEE3076_RS29305)

115. 3-hydroxyacyl-CoA dehydratase (3-hydroxybutanoyl-CoA) (ECOAH1), EC 4.2.1.17
   (S)-3-hydroxybutanoyl-CoA(4-) ⇌ crotonoyl-CoA(4-) + H2O  (cytosol)
   Genes: SEEE3076_RS29305 or SEEE3076_RS27305

116. 3-hydroxyacyl-CoA dehydrogenase (3-oxohexanoyl-CoA) (HACD2), EC 1.1.1.35
   3-Oxohexanoyl-CoA + H+ + NADH ⇌ (S)-3-Hydroxyhexanoyl-CoA + NAD+  (cytosol)
   Genes: unknown gene and (SEEE3076_RS27305 or SEEE3076_RS29305)

117. 3-hydroxyacyl-CoA dehydrogenase (3-oxooctanoyl-CoA) (HACD3), EC 1.1.1.35
   3-Oxooctanoyl-CoA + H+ + NADH ⇌ (S)-3-Hydroxyoctanoyl-CoA + NAD+  (cytosol)
   Genes: (SEEE3076_RS29305 or SEEE3076_RS27305) and unknown gene

118. 3-hydroxyacyl-CoA dehydratase (3-hydroxyoctanoyl-CoA) (ECOAH3), EC 4.2.1.17
   (S)-3-Hydroxyoctanoyl-CoA ⇌ H2O + trans-Oct-2-enoyl-CoA  (cytosol)
   Genes: SEEE3076_RS29305 or SEEE3076_RS27305

119. 3-hydroxyacyl-CoA dehydrogenase (3-oxodecanoyl-CoA) (HACD4), EC 1.1.1.35
   3-Oxodecanoyl-CoA + H+ + NADH ⇌ (S)-3-Hydroxydecanoyl-CoA + NAD+  (cytosol)
   Genes: (SEEE3076_RS29305 or SEEE3076_RS27305) and unknown gene

120. 3-hydroxyacyl-CoA dehydratase (3-hydroxydecanoyl-CoA) (ECOAH4), EC 4.2.1.17
   (S)-3-Hydroxydecanoyl-CoA ⇌ trans-Dec-2-enoyl-CoA + H2O  (cytosol)
   Genes: SEEE3076_RS29305 or SEEE3076_RS27305

121. 3-hydroxyacyl-CoA dehydrogenase (3-oxododecanoyl-CoA) (HACD5), EC 1.1.1.35
   3-Oxododecanoyl-CoA + H+ + NADH ⇌ (S)-3-Hydroxydodecanoyl-CoA + NAD+  (cytosol)
   Genes: unknown gene and (SEEE3076_RS27305 or SEEE3076_RS29305)

122. 3-hydroxyacyl-CoA dehydratase (3-hydroxydodecanoyl-CoA) (ECOAH5), EC 4.2.1.17
   (S)-3-Hydroxydodecanoyl-CoA ⇌ trans-Dodec-2-enoyl-CoA + H2O  (cytosol)
   Genes: SEEE3076_RS27305 or SEEE3076_RS29305

123. 3-hydroxyacyl-CoA dehydrogenase (3-oxotetradecanoyl-CoA) (HACD6), EC 1.1.1.35
   3-Oxotetradecanoyl-CoA + H+ + NADH ⇌ (S)-3-Hydroxytetradecanoyl-CoA + NAD+  (cytosol)
   Genes: unknown gene and (SEEE3076_RS27305 or SEEE3076_RS29305)

124. 3-hydroxyacyl-CoA dehydratase (3-hydroxytetradecanoyl-CoA) (ECOAH6), EC 4.2.1.17
   (S)-3-Hydroxytetradecanoyl-CoA ⇌ H2O + trans-Tetradec-2-enoyl-CoA  (cytosol)
   Genes: SEEE3076_RS29305 or SEEE3076_RS27305

125. 3-hydroxyacyl-CoA dehydrogenase (3-oxohexadecanoyl-CoA) (HACD7), EC 1.1.1.35
   3-oxopalmitoyl-CoA(4-) + H+ + NADH ⇌ (S)-3-Hydroxyhexadecanoyl-CoA + NAD+  (cytosol)
   Genes: unknown gene and (SEEE3076_RS29305 or SEEE3076_RS27305)

126. 3-hydroxyacyl-CoA dehydratase (3-hydroxyhexadecanoyl-CoA) (ECOAH7), EC 4.2.1.17
   (S)-3-Hydroxyhexadecanoyl-CoA ⇌ H2O + trans-Hexadec-2-enoyl-CoA  (cytosol)
   Genes: SEEE3076_RS27305 or SEEE3076_RS29305

127. 3-hydroxyadipyl-CoA dehydrogenase (NADH) (HADPCOADH3), EC 1.1.1.35
   (3S)-3-Hydroxyadipyl-CoA + NAD+ → H+ + NADH + 3-Oxoadipyl-CoA  (cytosol)
   Genes: (SEEE3076_RS29305 or SEEE3076_RS27305) and unknown gene

Genes: SEEE3076_RS37225, SEEE3076_RS37235, SEEE3076_RS37215, SEEE3076_RS29255, SEEE3076_RS34635, SEEE3076_RS29305, SEEE3076_RS27305, SEEE3076_RS40540